Path2Models BMID000000141847: Aflatoxin biosynthesis
Organism: Listeria monocytogenes serotype 4b (strain CLIP80459)
1 reaction and 4 genes.
The model assigns no subsystems; reactions are grouped by the KEGG pathway of their KEGG reaction, so a group may be only a fragment of its pathway. Arrows are two-way because the pipeline did not curate directions.

1. Acetyl-CoA:carbon-dioxide ligase (ADP-forming) (MNXR358_i), EC 6.4.1.2
   H(+) + malonyl-CoA(5-) + ADP + phosphate <=> acetyl-CoA(4-) + ATP + bicarbonate  (intracellular)
   Genes: Lm4b_01364 or Lm4b_01365 or Lm4b_01583 or Lm4b_01584
   KEGG R00742